One subsystem of 486.36 (emmamglass/Bacterial_Pathogens_GENRE_Database), a genome-scale metabolic model of Neisseria lactamica: 3 reactions and 2 genes.
The model file names no subsystems; reactions are grouped by the subsystem or pathway that their identifiers have in BiGG, VMH, KEGG or MetaCyc, so a group may be only a fragment of its pathway.
The model names genes by KEGG entries, such as dal:Dalk_4382. These are probably homologs, not this organism's own genes.

1. RXN-8889, EC 2.8.3.-
   4-Hydroxybutanoate + Acetyl-CoA ⇌ 4-Hydroxybutyryl-CoA + Acetate  (cytosol)
   Genes: dal:Dalk_4382

2. (R,R)-Butane-2,3-diol:NAD+ oxidoreductase, EC 1.1.1.4
   BDOH + NAD ⇌ ACTN + NADH + H+  (cytosol)
   Genes: nla:NLA_16290

3. (R)-Acetoin:NAD+ oxidoreductase, EC 1.1.1.303
   (-)-acetoin + NAD ⇌ DTYL + NADH + H+  (cytosol)
   Genes: nla:NLA_16290

Genes: dal:Dalk_4382, nla:NLA_16290

Subsystem: Butanoate metabolism